Klebsiella_oxytoca_Metacyc (JunGeng/Microbiota-D3): D-arabinose degradation I
Organism: Klebsiella oxytoca
4 reactions and 4 genes.

1. D-arabinose isomerase (DARABISOM-RXN), EC 5.3.1.3
   D-Arabinose ⇌ D-ribulose  (system)
   Genes: WP_047722984.1

2. D-ribulokinase (DARABKIN-RXN)
   ATP + D-ribulose → ADP + D-ribulose 1-phosphate + H+  (system)
   Genes: WP_032751058.1

3. D-ribulose-phosphate aldolase (DARABALDOL-RXN)
   D-ribulose 1-phosphate → glycerone phosphate + glycolaldehyde  (system)
   Genes: WP_004853673.1

4. glycolaldehyde dehydrogenase (GLYCOLALD-DEHYDROG-RXN), EC 1.2.1.21
   glycolaldehyde + NAD+ + H2O → glycolate + NADH + 2 H+  (system)
   Genes: WP_032693447.1